De Novo Triacylglycerol Biosynthesis TG(18:3(6Z,9Z,12Z)/20:2(11Z,14Z)/22:2(13Z,16Z)) (SMP0033335, PW034237)

Organism: Homo sapiens
Category: Metabolic

Description
A triglyceride (TG, triacylglycerol, TAG, or triacylglyceride) is an ester derived from glycerol and three fatty acids. Triglycerides are the main constituents of body fat in humans and other animals, as well as vegetable fat. They are also present in the blood to enable the bidirectional transference of adipose fat and blood glucose from the liver, and are a major component of human skin oils. (Wikipedia) De novo biosynthesis of triglycerides is also known as the phosphatidic acid pathway, and it is mainly associated with the liver and adipose tissue. All membrane-localized enzymes are coloured dark green in the image. First, dihydroxyacetone phosphate (or glycerone phosphate) from glycolysis is used by the cytosolic enzyme glycerol-3-phosphate dehydrogenase [NAD(+)] to synthesize sn-glycerol 3-phosphate. Second, the mitochondrial outer membrane enzyme glycerol-3-phosphate acyltransferase esterifies an acyl-group to the sn-1 position of sn-glycerol 3-phosphate to form 1-acyl-sn-glycerol 3-phosphate (lysophosphatidic acid or LPA). The next three steps are localized to the endoplasmic reticulum membrane. The enzyme 1-acyl-sn-glycerol-3-phosphate acyltransferase converts LPA into phosphatidic acid (1,2-diacyl-sn-glycerol 3-phosphate) by esterifying an acyl-group to the sn-2 position of the glycerol backbone. Next, magnesium-dependent phosphatidate phosphatase catalyzes the conversion of phosphatidic acid into diacylglycerol. Last, the enzyme diacylglycerol O-acyltransferase synthesizes triacylglycerol from diacylglycerol and a fatty acyl-CoA.

Reactions
1. NADH + Dihydroxyacetone phosphate + Hydrogen Ion => NAD + Glycerol 3-phosphate; catalysed by Glycerol-3-phosphate dehydrogenase [NAD(+)], cytoplasmic (GPD1)
2. gamma-Linolenoyl-CoA + Glycerol 3-phosphate => Coenzyme A + LPA(18:3(6Z,9Z,12Z)/0:0); catalysed by Glycerol-3-phosphate acyltransferase 1, mitochondrial (GPAM)
3. LPA(18:3(6Z,9Z,12Z)/0:0) + Eicosadienoyl-CoA => Coenzyme A + PA(18:3(6Z,9Z,12Z)/20:2(11Z,14Z)); catalysed by 1-acyl-sn-glycerol-3-phosphate acyltransferase alpha (AGPAT1)
4. PA(18:3(6Z,9Z,12Z)/20:2(11Z,14Z)) + Water => DG(18:3(6Z,9Z,12Z)/20:2(11Z,14Z)/0:0) + Phosphate; catalysed by Phosphatidate phosphatase LPIN1 (LPIN1)
5. DG(18:3(6Z,9Z,12Z)/20:2(11Z,14Z)/0:0) + Docosadienoyl-CoA => Coenzyme A + TG(18:3(6Z,9Z,12Z)/20:2(11Z,14Z)/22:2(13Z,16Z)); catalysed by Diacylglycerol O-acyltransferase 1 (DGAT1)

Linked pathways
Glycolysis via Dihydroxyacetone phosphate

Proteins
Glycerol-3-phosphate acyltransferase 1, mitochondrial (GPAM, Q9HCL2); Glycerol-3-phosphate dehydrogenase [NAD(+)], cytoplasmic (GPD1, P21695); 1-acyl-sn-glycerol-3-phosphate acyltransferase alpha (AGPAT1, Q99943); Diacylglycerol O-acyltransferase 1 (DGAT1, O75907); Phosphatidate phosphatase LPIN1 (LPIN1, Q14693)

Metabolites
Coenzyme A; DG(18:3(6Z,9Z,12Z)/20:2(11Z,14Z)/0:0); Dihydroxyacetone phosphate; Docosadienoyl-CoA; Eicosadienoyl-CoA; Glycerol 3-phosphate; Hydrogen Ion; LPA(18:3(6Z,9Z,12Z)/0:0); NAD; NADH; PA(18:3(6Z,9Z,12Z)/20:2(11Z,14Z)); Phosphate; TG(18:3(6Z,9Z,12Z)/20:2(11Z,14Z)/22:2(13Z,16Z)); Water; gamma-Linolenoyl-CoA

References
PMID 18238778, PMID 21873652, PMID 16214399, PMID 8944226, PMID 24549054, PMID 7772607, PMID 14702039, PMID 17974005